One subsystem of Achromobacter xylosoxidans GCA_003503255.1 (cristalzucsd/Achromobacter_xylosoxidans), a genome-scale metabolic model of Achromobacter xylosoxidans: 16 reactions and 14 genes.
The model file names no subsystems; reactions are grouped by the subsystem or pathway that their identifiers have in BiGG, VMH, KEGG or MetaCyc, so a group may be only a fragment of its pathway.

1. Homoserine O-succinyltransferase, EC 2.3.1.46
   L-Homoserine + Succinyl-CoA -> O-Succinyl-L-homoserine + Coenzyme A  (cytoplasm)
   Rhea 22010, 22011; KEGG R01777; MetaNetX MNXR100741

2. O-succinylhomoserine lyase (L-cysteine), EC 2.5.1.48
   L-Cysteine + O-Succinyl-L-homoserine -> H+ + L-Cystathionine + Succinate  (cytoplasm)
   Genes: G_RPJ88165__46__1 [RPJ88165.1]
   Rhea 20398, 20399; KEGG R03260; MetaNetX MNXR104380

3. Cystathionine b-lyase, EC 4.4.1.8
   L-Cystathionine + H2O -> Ammonium + Pyruvate + L-Homocysteine  (cytoplasm)
   Genes: G_RPJ88797__46__1 [RPJ88797.1]
   Rhea 13967, 13965; KEGG R01286; MetaNetX MNXR96469

4. Methionine synthase, EC 2.1.1.13
   5-Methyltetrahydrofolate + L-Homocysteine -> H+ + L-Methionine + 5,6,7,8-Tetrahydrofolate  (cytoplasm)
   Genes: G_RPJ89489__46__1 [RPJ89489.1] or G_RPJ90754__46__1 [RPJ90754.1] or G_RPJ90052__46__1 [RPJ90052.1] or G_RPJ90807__46__1 [RPJ90807.1]
   Rhea 11173, 11175; KEGG R00946; MetaNetX MNXR101481

5. Methionine adenosyltransferase, EC 2.5.1.6
   L-Methionine + ATP + H2O -> Phosphate + S-Adenosyl-L-methionine + Diphosphate  (cytoplasm)
   Genes: G_RPJ89769__46__1 [RPJ89769.1]
   Rhea 21082, 21081; KEGG R00177; MetaNetX MNXR101407

6. Methionine oxidation 2 (spontaneous)
   L-Methionine + Hydrogen peroxide -> H2O + L-methionine-R-sulfoxide  (cytoplasm)
   Genes: G_RPJ92612__46__1 [RPJ92612.1] or G_RPJ89484__46__1 [RPJ89484.1]
   MetaNetX MNXR138590

7. L-methionine-R-sulfoxide reductase, EC 1.8.4.14
   Reduced thioredoxin + L-methionine-R-sulfoxide -> L-Methionine + Oxidized thioredoxin + H2O  (cytoplasm)
   Genes: G_RPJ91672__46__1 [RPJ91672.1] or G_RPJ89556__46__1 [RPJ89556.1] or (G_RPJ91672__46__1 [RPJ91672.1] and G_RPJ89556__46__1 [RPJ89556.1]) or G_RPJ92520__46__1 [RPJ92520.1]
   KEGG R07608; MetaNetX MNXR138594

8. L-amino acid N-acyltransferase
   Acetyl-CoA + L-Methionine <-> H+ + N-Acetylmethionine + Coenzyme A  (cytoplasm)
   Genes: G_RPJ90960__46__1 [RPJ90960.1]

9. S-adenosylhomocysteine nucleosidase, EC 3.2.2.9
   S-Adenosyl-L-homocysteine + H2O -> S-Ribosyl-L-homocysteine + Adenine  (cytoplasm)
   Rhea 17806, 17808; KEGG R00194; MetaNetX MNXR95625

10. S-ribosylhomocysteine cleavage enzyme, EC 4.4.1.21
   S-Ribosyl-L-homocysteine -> 4,5-dihydroxy-2,3-pentanedione + L-Homocysteine  (cytoplasm)
   Rhea 17754, 17753; KEGG R01291; MetaNetX MNXR104026

11. Autoinducer-2 kinase
   4,5-dihydroxy-2,3-pentanedione + ATP -> H+ + ADP + (4S)-4-hydroxy-5-phosphonooxypentane-2,3-dione  (cytoplasm)
   Genes: G_RPJ87791__46__1 [RPJ87791.1]

12. Phospho-AI-2 isomerase
   (4S)-4-hydroxy-5-phosphonooxypentane-2,3-dione -> 3-hydroxy-5-phosphonooxypentane-2,4-dione  (cytoplasm)

13. 3-hydroxy-2,4-pentadione 5-phosphate thiolase
   3-hydroxy-5-phosphonooxypentane-2,4-dione + Coenzyme A -> Dihydroxyacetone phosphate + Acetyl-CoA  (cytoplasm)

14. 4,5-dihydroxy-2,3-pentanedione cyclization (spontaneous)
   4,5-dihydroxy-2,3-pentanedione -> (2R,4S)-2-methyl-2,4-dihydroxydihydrofuran-3-one  (cytoplasm)
   Genes: none (spontaneous)
   Rhea 35157, 35158; MetaNetX MNXR97442

15. (2R,4S)-2-methyl-2,3,3,4-tetrahydroxytetrahydrofuran synthesis (spontaneous)
   (2R,4S)-2-methyl-2,4-dihydroxydihydrofuran-3-one + H2O -> (2R,4S)-2-methyl-2,3,3,4-tetrahydroxytetrahydrofuran  (cytoplasm)
   Genes: none (spontaneous)
   Rhea 35161, 35162; MetaNetX MNXR101756

16. L-methionine-S-oxide reductase, EC 1.8.4.14, 1.8.4.13
   Reduced thioredoxin + L-Methionine Sulfoxide -> L-Methionine + Oxidized thioredoxin + H2O  (cytoplasm)
   Genes: G_RPJ91672__46__1 [RPJ91672.1] or G_RPJ89556__46__1 [RPJ89556.1] or (G_RPJ91672__46__1 [RPJ91672.1] and G_RPJ89556__46__1 [RPJ89556.1]) or G_RPJ92520__46__1 [RPJ92520.1]
   KEGG R02025; MetaNetX MNXR101484

Subsystem: Methionine Metabolism